Glutamate metabolism in an organism or community that the file does not name
Subsystem of Swainston2016 - Reconstruction of human metabolic network (Recon 2.2) (WalhoutLab/eFPA), a genome-scale metabolic model of an organism or community that the file does not name. It holds 15 reactions and 20 genes.

1. L-alanine transaminase (ALATA_L), EC 2.6.1.2
   2-oxoglutarate(2-) + L-alanine ⇌ L-glutamate(1-) + pyruvate  (cytoplasm)
   Genes: HGNC:18062 or HGNC:4552

2. glutamine synthetase (GLNS), EC 6.3.1.2
   ATP(4-) + L-glutamate(1-) + ammonium → ADP(3-) + L-glutamine + H+ + phosphate  (cytoplasm)
   Genes: HGNC:21016 or HGNC:4341

3. Glutamate Decarboxylase (GLUDC), EC 4.1.1.15
   L-glutamate(1-) + H+ → gamma-aminobutyric acid + CO2  (cytoplasm)
   Genes: HGNC:4092 or HGNC:4093
   Note: NOTES: JLR- added h to balance

4. carbamoyl-phosphate synthase (ammonia) (mitochondria (CBPSam), EC 6.3.4.16
   2 ATP(4-) + hydrogencarbonate + ammonium → 2 ADP(3-) + carbamoyl phosphate(2-) + 2 H+ + phosphate  (mitochondrion)
   Genes: HGNC:2323

5. glutaminase (mitochondrial) (GLUNm), EC 3.5.1.2
   L-glutamine + H2O → L-glutamate(1-) + ammonium  (mitochondrion)
   Genes: HGNC:29570 or HGNC:4331

6. 4-aminobutyrate transaminase, reversible (mitochondrial) (ABTArm), EC 2.6.19.4
   gamma-aminobutyric acid + 2-oxoglutarate(2-) ⇌ L-glutamate(1-) + 4-oxobutanoate  (mitochondrion)
   Genes: HGNC:23
   Note: NOTES: kh 1/6/03

7. glutamate dehydrogenase (NAD) (mitochondrial) (GLUDxm), EC 1.4.1.3
   L-glutamate(1-) + H2O + NAD(1-) ⇌ 2-oxoglutarate(2-) + H+ + NADH(2-) + ammonium  (mitochondrion)
   Genes: HGNC:4335 or HGNC:4336

8. glutamate dehydrogenase (NADP), mitochondrial (GLUDym), EC 1.4.1.4
   L-glutamate(1-) + H2O + NADP(3-) ⇌ 2-oxoglutarate(2-) + H+ + NADPH(4-) + ammonium  (mitochondrion)
   Genes: HGNC:4335 or HGNC:4336

9. glutathione oxidoreductase (GTHOm), EC 1.8.1.7
   glutathione disulfide(2-) + H+ + NADPH(4-) → 2 glutathionate(1-) + NADP(3-)  (mitochondrion)
   Genes: HGNC:4623
   Note: NOTES: NCD, TV This EC (1.6.4.2) is obsolete.  The new EC is 1.8.1.7. http://www.genome.ad.jp/dbget-bin/www_bget?ec:1.6.4.2

10. Succinate-semialdehyde:NADP+ oxidoreductase Glutamate metabolism / Tyrosine metabolism / Butanoate metabolism EC:1.2.1.16 (r0179)
   H2O + NADP(3-) + 4-oxobutanoate → 2 H+ + NADPH(4-) + succinate(2-)  (mitochondrion)

11. 4-Aminobutyraldehyde:NAD+ oxidoreductase Urea cycle and metabolism of amino groups EC:1.2.1.3 (r0464)
   4-ammoniobutanal + H2O + NADP(3-) ⇌ gamma-aminobutyric acid + 2 H+ + NADPH(4-)  (mitochondrion)
   Genes: HGNC:403 or HGNC:404 or HGNC:407 or HGNC:412 or HGNC:877

12. 4-aminobutanal:NAD+ 1-oxidoreductase; 4-aminobutyraldehyde:NAD+ oxidoreductase Urea cycle and metabolism of amino groups / beta-Alanine metabolism EC:1.2.1.3 EC:1.2.1.19 (r0549)
   4-ammoniobutanal + H2O + NAD(1-) ⇌ gamma-aminobutyric acid + 2 H+ + NADH(2-)  (mitochondrion)
   Genes: HGNC:403 or HGNC:404 or HGNC:407 or HGNC:412 or HGNC:877

13. Succinate-semialdehyde:NAD+ oxidoreductase Glutamate metabolism / Tyrosine metabolism / Butanoate metabolism EC:1.2.1.24 EC:1.2.1.16 (r0178)
   H2O + NAD(1-) + 4-oxobutanoate ⇌ 2 H+ + NADH(2-) + succinate(2-)  (mitochondrion)
   Genes: HGNC:408

14. glutathione oxidoreductase (GTHO), EC 1.8.1.7
   glutathione disulfide(2-) + H+ + NADPH(4-) → 2 glutathionate(1-) + NADP(3-)  (cytoplasm)
   Genes: HGNC:4623
   Note: NOTES: NCD, TV This EC (1.6.4.2) is obsolete.  The new EC is 1.8.1.7. http://www.genome.ad.jp/dbget-bin/www_bget?ec:1.6.4.2

15. 1-pyrroline-5-carboxylate dehydrogenase, mitochondrial (P5CDm), EC 1.5.1.12
   1-pyrroline-5-carboxylate + 2 H2O + NAD(1-) → L-glutamate(1-) + H+ + NADH(2-)  (mitochondrion)
   Genes: HGNC:406